Organism: Homo sapiens
Category: Metabolic

## Description
A triglyceride (TG, triacylglycerol, TAG, or triacylglyceride) is an ester derived from glycerol and three fatty acids. Triglycerides are the main constituents of body fat in humans and other animals, as well as vegetable fat. They are also present in the blood to enable the bidirectional transference of adipose fat and blood glucose from the liver, and are a major component of human skin oils. (Wikipedia) De novo biosynthesis of triglycerides is also known as the phosphatidic acid pathway, and it is mainly associated with the liver and adipose tissue. All membrane-localized enzymes are coloured dark green in the image. First, dihydroxyacetone phosphate (or glycerone phosphate) from glycolysis is used by the cytosolic enzyme glycerol-3-phosphate dehydrogenase [NAD(+)] to synthesize sn-glycerol 3-phosphate. Second, the mitochondrial outer membrane enzyme glycerol-3-phosphate acyltransferase esterifies an acyl-group to the sn-1 position of sn-glycerol 3-phosphate to form 1-acyl-sn-glycerol 3-phosphate (lysophosphatidic acid or LPA). The next three steps are localized to the endoplasmic reticulum membrane. The enzyme 1-acyl-sn-glycerol-3-phosphate acyltransferase converts LPA into phosphatidic acid (1,2-diacyl-sn-glycerol 3-phosphate) by esterifying an acyl-group to the sn-2 position of the glycerol backbone. Next, magnesium-dependent phosphatidate phosphatase catalyzes the conversion of phosphatidic acid into diacylglycerol. Last, the enzyme diacylglycerol O-acyltransferase synthesizes triacylglycerol from diacylglycerol and a fatty acyl-CoA.

## Proteins
Glycerol-3-phosphate acyltransferase 1, mitochondrial (GPAM, Q9HCL2); Glycerol-3-phosphate dehydrogenase [NAD(+)], cytoplasmic (GPD1, P21695); 1-acyl-sn-glycerol-3-phosphate acyltransferase alpha (AGPAT1, Q99943); Diacylglycerol O-acyltransferase 1 (DGAT1, O75907); Phosphatidate phosphatase LPIN1 (LPIN1, Q14693)

## Metabolites
Anteisoheneicosanoyl-CoA; Coenzyme A; DG(i-22:0/16:0/0:0); Dihydroxyacetone phosphate; Glycerol 3-phosphate; Hydrogen Ion; Isodocosanoyl-CoA; LPA(i-22:0/0:0); NAD; NADH; PA(i-22:0/16:0); Palmityl-CoA; Phosphate; TG(i-22:0/16:0/a-21:0); Water

## Reactions
1. NADH + Dihydroxyacetone phosphate + Hydrogen Ion => NAD + Glycerol 3-phosphate; catalysed by Glycerol-3-phosphate dehydrogenase [NAD(+)], cytoplasmic (GPD1)
2. Isodocosanoyl-CoA + Glycerol 3-phosphate => Coenzyme A + LPA(i-22:0/0:0); catalysed by Glycerol-3-phosphate acyltransferase 1, mitochondrial (GPAM)
3. LPA(i-22:0/0:0) + Palmityl-CoA => Coenzyme A + PA(i-22:0/16:0); catalysed by 1-acyl-sn-glycerol-3-phosphate acyltransferase alpha (AGPAT1)
4. Water + PA(i-22:0/16:0) => DG(i-22:0/16:0/0:0) + Phosphate; catalysed by Phosphatidate phosphatase LPIN1 (LPIN1)
5. DG(i-22:0/16:0/0:0) + Anteisoheneicosanoyl-CoA => Coenzyme A + TG(i-22:0/16:0/a-21:0); catalysed by Diacylglycerol O-acyltransferase 1 (DGAT1)

## Linked pathways
Glycolysis via Dihydroxyacetone phosphate

## References
PMID 18238778, PMID 21873652, PMID 16214399, PMID 8944226, PMID 24549054, PMID 7772607, PMID 14702039, PMID 17974005

Pathway: De Novo Triacylglycerol Biosynthesis TG(i-22:0/16:0/a-21:0) (SMP0041740, PW042644)